AGORA2 Staphylococcus aureus subsp aureus CIGC93: Nucleotide salvage pathway
Organism: Staphylococcus aureus subsp aureus CIGC93
4 reactions and 4 genes.

- Adenine + 5-Phospho-alpha-D-ribose 1-diphosphate → AMP + Diphosphate in the cytosol. Adenine Phosphoribosyltransferase (EC 2.4.2.7, 2.4.2.8), encoded by DH42_RS12210.
- Guanine + 5-Phospho-alpha-D-ribose 1-diphosphate → GMP + Diphosphate in the cytosol. Guanine Phosphoribosyltransferase (EC 2.4.2.22, 2.4.2.7, 2.4.2.8), encoded by DH42_RS07075.
- Hypoxanthine + 5-Phospho-alpha-D-ribose 1-diphosphate → IMP + Diphosphate in the cytosol. Hypoxanthine Phosphoribosyltransferase (Hypoxanthine) (EC 2.4.2.8), encoded by DH42_RS07075.
- 5-Phospho-alpha-D-ribose 1-diphosphate + uracil → Diphosphate + UMP in the cytosol. uracil phosphoribosyltransferase (EC 2.4.2.9), encoded by DH42_RS10065 and (DH42_RS14310 or DH42_RS10065).